One subsystem of SRR9274601.asm1 (Gibbons-Lab/2021_microbiome_course_data), a genome-scale metabolic model of an organism or community that the file does not name: 7 reactions and 5 genes.
The model file names no subsystems; reactions are grouped by the subsystem or pathway that their identifiers have in BiGG, VMH, KEGG or MetaCyc, so a group may be only a fragment of its pathway.

1. Fatty acid  CoA ligase  hexadecanoate, EC 6.2.1.3
   ATP + CoA + Hexadecanoate (n-C16:0) → AMP + Palmitoyl-CoA (n-C16:0CoA) + Diphosphate  (cytosol)
   Genes: k141_149_32 or k141_173_85 or k141_248_36 or k141_280_20 or k141_64_49

2. Fatty acid  CoA ligase  hexadecenoate
   ATP + CoA + Hexadecenoate (n-C16:1) → AMP + Hexadecenoyl-CoA (n-C16:1CoA) + Diphosphate  (cytosol)
   Genes: k141_149_32 or k141_173_85 or k141_248_36 or k141_280_20 or k141_64_49

3. Fatty acid  CoA ligase  octadecanoate, EC 6.2.1.3
   ATP + CoA + Octadecanoate (n-C18:0) → AMP + Diphosphate + Stearoyl-CoA (n-C18:0CoA)  (cytosol)
   Genes: k141_149_32 or k141_173_85 or k141_248_36 or k141_280_20 or k141_64_49

4. Fatty acid  CoA ligase  octadecenoate
   ATP + CoA + Octadecenoate (n-C18:1) → AMP + Octadecenoyl-CoA (n-C18:1CoA) + Diphosphate  (cytosol)
   Genes: k141_149_32 or k141_173_85 or k141_248_36 or k141_280_20 or k141_64_49

5. Fatty-acid--CoA ligase
   ATP + CoA + Vaccenic acid → AMP + Diphosphate + Vaccenyl coenzyme A  (cytosol)
   Genes: k141_248_36 or k141_280_20 or k141_64_49

6. Linoleic acid:CoA ligase (AMP-forming), EC 6.2.1.3
   ATP + CoA + Linoleic acid (all cis C18:2) n-6 → AMP + Linoleic coenzyme A + Diphosphate  (cytosol)
   Genes: k141_149_32 or k141_173_85 or k141_248_36 or k141_280_20 or k141_64_49

7. Fatty-acid--CoA ligase (octanoate), EC 6.2.1.3
   ATP + CoA + Octanoate (n-C8:0) → AMP + Octanoyl-CoA (n-C8:0CoA) + Diphosphate  (cytosol)
   Genes: k141_149_32 or k141_173_85 or k141_248_36 or k141_280_20 or k141_64_49

Subsystem: Fatty acid activation